dTMP de novo biosynthesis (mitochondrial) in an organism or community that the file does not name
Subsystem of output_orthofinder_from_LF82 (PaulineGHG/aucomana), a genome-scale metabolic model of an organism or community that the file does not name. It holds 3 reactions and 4 genes.

reaction | equation | compartment | EC | gene rule | PMID
DIHYDROFOLATEREDUCT-RXN: Uncharacterized oxidoreductase ydgB | a 7,8-dihydrofolate + NADPH + H+ -> a tetrahydrofolate + NADP+ | cytosol | - | (EC042_0050) or (EC042_1774) | -
GLYOHMETRANS-RXN: Serine hydroxymethyltransferase | L-serine + a tetrahydrofolate <-> a 5,10-methylenetetrahydrofolate + glycine + H2O | cytosol | - | EC042_2755 | -
THYMIDYLATESYN-RXN: Thymidylate synthase | a 5,10-methylenetetrahydrofolate + dUMP -> dTMP + a 7,8-dihydrofolate | cytosol | - | EC042_3024 | -

Genes: EC042_0050, EC042_1774, EC042_2755, EC042_3024